Pathway: Biosynthesis of secondary metabolites - Mucilaginibacter sabulilitoris (part 3 of 3)
KEGG pathway msab01110
Organism: Mucilaginibacter sabulilitoris (Prokaryotes > Bacteria > Bacteroidota > Mucilaginibacter)
The steps and any description are KEGG's general ones. This genome's genes are matched to them by orthology.

[Further reactions]
2-Polyprenyl-6-methoxy-1,4-benzoquinone <=> 2-Polyprenyl-3-methyl-6-methoxy-1,4-benzoquinone. 2-Polyprenyl-6-methoxy-1,4-benzoquinone + S-Adenosyl-L-methionine <=> 2-Polyprenyl-3-methyl-6-methoxy-1,4-benzoquinone + S-Adenosyl-L-homocysteine (R08774). Catalysed by demethylmenaquinone methyltransferase / 2-methoxy-6-polyprenyl-1,4-benzoquinol methylase: ubiE.
D-Fructose 6-phosphate <=> D-Fructose 1,6-bisphosphate. ATP + D-Fructose 6-phosphate <=> ADP + D-Fructose 1,6-bisphosphate (R00756, EC 2.7.1.11). Catalysed by 6-phosphofructokinase 1: pfkA (SNE25_02775), pfkA (SNE25_27085).
D-Fructose 1,6-bisphosphate <=> Glycerone phosphate + D-Glyceraldehyde 3-phosphate (R01068, EC 4.1.2.13). Catalysed by fructose-bisphosphate aldolase, class I: SNE25_15495; fructose-bisphosphate aldolase, class II: fbaA (SNE25_17900).
D-Glyceraldehyde 3-phosphate <=> Glycerone phosphate (R01015, EC 5.3.1.1). Catalysed by triosephosphate isomerase (TIM): tpiA (SNE25_22935).
D-Glyceraldehyde 3-phosphate <=> 3-Phospho-D-glyceroyl phosphate. D-Glyceraldehyde 3-phosphate + Orthophosphate + NAD+ <=> 3-Phospho-D-glyceroyl phosphate + NADH + H+ (R01061, EC 1.2.1.12). Catalysed by glyceraldehyde 3-phosphate dehydrogenase (phosphorylating): SNE25_04025, gap (SNE25_07815), gap (SNE25_20715), gap (SNE25_27095), gap (SNE25_30475).
D-Glyceraldehyde 3-phosphate + D-Fructose 6-phosphate <=> D-Erythrose 4-phosphate + D-Xylulose 5-phosphate. D-Fructose 6-phosphate + D-Glyceraldehyde 3-phosphate <=> D-Erythrose 4-phosphate + D-Xylulose 5-phosphate (R01067, EC 2.2.1.1). Catalysed by transketolase: SNE25_00900, SNE25_00905, tkt (SNE25_05220), SNE25_10190, SNE25_10195, SNE25_14490, SNE25_14495.
D-Glyceraldehyde 3-phosphate + Sedoheptulose 7-phosphate <=> D-Xylulose 5-phosphate + D-Ribose 5-phosphate. Sedoheptulose 7-phosphate + D-Glyceraldehyde 3-phosphate <=> D-Ribose 5-phosphate + D-Xylulose 5-phosphate (R01641, EC 2.2.1.1). Catalysed by transketolase: SNE25_00900, SNE25_00905, tkt, SNE25_10190, SNE25_10195, SNE25_14490, SNE25_14495.
D-Ribose 5-phosphate <=> 5-Phospho-alpha-D-ribose 1-diphosphate. ATP + D-Ribose 5-phosphate <=> AMP + 5-Phospho-alpha-D-ribose 1-diphosphate (R01049, EC 2.7.6.1). Catalysed by ribose-phosphate pyrophosphokinase: SNE25_07515.
D-Ribose 5-phosphate <=> D-Ribulose 5-phosphate (R01056, EC 5.3.1.6). Catalysed by ribose 5-phosphate isomerase A: rpiA (SNE25_05225), rpiA (SNE25_26740); ribose 5-phosphate isomerase B: rpiB (SNE25_03720).
D-Glyceraldehyde 3-phosphate + Sedoheptulose 7-phosphate <=> D-Erythrose 4-phosphate + D-Fructose 6-phosphate. Sedoheptulose 7-phosphate + D-Glyceraldehyde 3-phosphate <=> D-Erythrose 4-phosphate + D-Fructose 6-phosphate (R08575, EC 2.2.1.2). Catalysed by transaldolase: tal (SNE25_05230), tal (SNE25_15490).
D-Fructose 6-phosphate <=> D-Fructose 1,6-bisphosphate. D-Fructose 1,6-bisphosphate + H2O <=> D-Fructose 6-phosphate + Orthophosphate (R00762, EC 3.1.3.11). Catalysed by fructose-1,6-bisphosphatase I: fbp (SNE25_22620).
2-Oxoadipate <=> Glutaryl-CoA. 2-Oxoadipate + CoA + NAD+ <=> Glutaryl-CoA + CO2 + NADH + H+ (R01933, EC 1.2.1.-). Catalysed by dihydrolipoyl dehydrogenase: lpdA; 2-oxoglutarate dehydrogenase E2 component (dihydrolipoamide succinyltransferase): SNE25_16745, odhB.
Glutaryl-CoA <=> Crotonoyl-CoA. Glutaryl-CoA + Electron-transferring flavoprotein <=> Crotonoyl-CoA + Reduced electron-transferring flavoprotein + CO2 (R02488, EC 1.3.8.6). Catalysed by glutaryl-CoA dehydrogenase: SNE25_17665.
Deacetylcephalosporin C <=> Cephalosporin C. Cephalosporin C + H2O <=> Deacetylcephalosporin C + Acetate (R03062, EC 3.1.1.41). Catalysed by cephalosporin-C deacetylase: SNE25_29335.
Indole <=> L-Tryptophan. L-Serine + Indole <=> L-Tryptophan + H2O (R00674, EC 4.2.1.20). Catalysed by tryptophan synthase alpha chain: trpA; tryptophan synthase beta chain: trpB.
L-Arginine <=> L-Citrulline. L-Arginine + H2O <=> L-Citrulline + Ammonia (R00552, EC 3.5.3.6). Catalysed by arginine deiminase: SNE25_15165.
L-Arginine <=> Agmatine. L-Arginine <=> Agmatine + CO2 (R00566, EC 4.1.1.19). Catalysed by arginine decarboxylase: SNE25_15135.
Agmatine <=> N-Carbamoylputrescine. Agmatine + H2O <=> N-Carbamoylputrescine + Ammonia (R01416, EC 3.5.3.12). Catalysed by agmatine deiminase: SNE25_10520.
Propanoyl-CoA <=> (S)-Methylmalonyl-CoA. ATP + Propanoyl-CoA + HCO3- <=> ADP + Orthophosphate + (S)-Methylmalonyl-CoA (R01859, EC 6.4.1.3). Catalysed by propionyl-CoA carboxylase beta subunit: SNE25_28645.
Prephenate <=> 3-(4-Hydroxyphenyl)pyruvate. Prephenate + NADP+ <=> 3-(4-Hydroxyphenyl)pyruvate + CO2 + NADPH + H+ (R01730, EC 1.3.1.13). Catalysed by prephenate dehydrogenase (NADP+): SNE25_28890.
Isocitrate <=> Oxalosuccinate. Isocitrate + NADP+ <=> Oxalosuccinate + NADPH + H+ (R01899, EC 1.1.1.42). Catalysed by isocitrate dehydrogenase: SNE25_13875, SNE25_27725.
Oxalosuccinate <=> 2-Oxoglutarate. Oxalosuccinate <=> 2-Oxoglutarate + CO2 (R00268, EC 1.1.1.42). Catalysed by isocitrate dehydrogenase: SNE25_13875, SNE25_27725.
(S)-Malate <=> Oxaloacetate. (S)-Malate + Quinone <=> Oxaloacetate + Hydroquinone (R00361, EC 1.1.5.4). Catalysed by malate dehydrogenase (quinone): SNE25_15125.
(S)-Malate <=> Fumarate. (S)-Malate <=> Fumarate + H2O (R01082, EC 4.2.1.2). Catalysed by fumarate hydratase, class II: fumC (SNE25_01245).
D-Glucose 1-phosphate <=> alpha-D-Glucose 6-phosphate (R00959, EC 5.4.2.2). Catalysed by phosphoglucomutase: SNE25_07960.
alpha-D-Glucose 6-phosphate <=> beta-D-Glucose 6-phosphate (R02739, EC 5.3.1.9). Catalysed by glucose-6-phosphate isomerase: pgi (SNE25_06115).
beta-D-Glucose 6-phosphate <=> D-Glucono-1,5-lactone 6-phosphate. beta-D-Glucose 6-phosphate + NADP+ <=> D-Glucono-1,5-lactone 6-phosphate + NADPH + H+ (R02736, EC 1.1.1.363, 1.1.1.49). Catalysed by glucose-6-phosphate 1-dehydrogenase: zwf (SNE25_05245).
D-Glucono-1,5-lactone 6-phosphate <=> 6-Phospho-D-gluconate. D-Glucono-1,5-lactone 6-phosphate + H2O <=> 6-Phospho-D-gluconate (R02035, EC 3.1.1.31). Catalysed by 6-phosphogluconolactonase: pgl (SNE25_05250); 6-phosphogluconolactonase: SNE25_00760.
6-Phospho-D-gluconate <=> D-Ribulose 5-phosphate. 6-Phospho-D-gluconate + NADP+ <=> D-Ribulose 5-phosphate + CO2 + NADPH + H+ (R01528, EC 1.1.1.44). Catalysed by 6-phosphogluconate dehydrogenase: gndA (SNE25_05240).
6-Phospho-D-gluconate <=> D-Ribulose 5-phosphate. 6-Phospho-D-gluconate + NAD+ <=> D-Ribulose 5-phosphate + CO2 + NADH + H+ (R10221, EC 1.1.1.343). Catalysed by 6-phosphogluconate dehydrogenase: gndA.
beta-D-Glucose 6-phosphate <=> D-Glucono-1,5-lactone 6-phosphate. beta-D-Glucose 6-phosphate + NAD+ <=> D-Glucono-1,5-lactone 6-phosphate + NADH + H+ (R10907, EC 1.1.1.363). Catalysed by glucose-6-phosphate 1-dehydrogenase: zwf.
alpha-D-Glucose 6-phosphate <=> beta-D-Fructose 6-phosphate (R02740, EC 5.3.1.9). Catalysed by glucose-6-phosphate isomerase: pgi.
alpha-D-Glucose 6-phosphate <=> D-Fructose 6-phosphate (R13199, EC 5.3.1.9). Catalysed by glucose-6-phosphate isomerase: pgi.
D-Glucose 1-phosphate <=> D-Glucose 6-phosphate (R08639, EC 5.4.2.2). Catalysed by phosphoglucomutase: SNE25_07960.
D-Glucose 6-phosphate <=> D-Glucose. ATP + D-Glucose <=> ADP + D-Glucose 6-phosphate (R00299, EC 2.7.1.2). Catalysed by glucokinase: SNE25_22525, SNE25_25960.
D-Glucono-1,5-lactone <=> D-Gluconic acid. D-Glucono-1,5-lactone + H2O <=> D-Gluconic acid (R01519, EC 3.1.1.17). Catalysed by gluconolactonase: SNE25_12675, SNE25_14865.
D-Gluconic acid <=> 6-Phospho-D-gluconate. ATP + D-Gluconic acid <=> ADP + 6-Phospho-D-gluconate (R01737, EC 2.7.1.12). Catalysed by gluconokinase: SNE25_26685.
D-Glucose <=> D-Glucono-1,5-lactone. D-Glucose + Ubiquinone <=> D-Glucono-1,5-lactone + Ubiquinol (R06620, EC 1.1.5.2). Catalysed by quinoprotein glucose dehydrogenase: SNE25_23490.
D-Glucose 6-phosphate <=> D-Fructose 6-phosphate (R00771, EC 5.3.1.9). Catalysed by glucose-6-phosphate isomerase: pgi.
D-Glucose 6-phosphate <=> 1D-myo-Inositol 3-phosphate (R07324, EC 5.5.1.4). Catalysed by myo-inositol-1-phosphate synthase: SNE25_25145.
1D-myo-Inositol 3-phosphate <=> myo-Inositol. 1D-myo-Inositol 3-phosphate + H2O <=> myo-Inositol + Orthophosphate (R01187, EC 3.1.3.25). Catalysed by myo-inositol-1(or 4)-monophosphatase: SNE25_21665.
Starch <=> D-Glucose 1-phosphate. Starch + Orthophosphate <=> Amylose + D-Glucose 1-phosphate (R02111, EC 2.4.1.1). Catalysed by pullulanase: SNE25_30030.
L-Homoserine <=> O-Succinyl-L-homoserine. Succinyl-CoA + L-Homoserine <=> CoA + O-Succinyl-L-homoserine (R01777, EC 2.3.1.46). Catalysed by homoserine O-acetyltransferase/O-succinyltransferase: metX (SNE25_18500).
O-Succinyl-L-homoserine <=> Succinate + L-Cystathionine. O-Succinyl-L-homoserine + L-Cysteine <=> L-Cystathionine + Succinate (R03260, EC 2.5.1.48). Catalysed by cystathionine gamma-synthase: SNE25_18490.
Succinate <=> Succinyl-CoA. ATP + Succinate + CoA <=> ADP + Orthophosphate + Succinyl-CoA (R00405, EC 6.2.1.5). Catalysed by succinyl-CoA synthetase alpha subunit: sucD (SNE25_28575); succinyl-CoA synthetase beta subunit: sucC (SNE25_11750).
Succinate <=> Fumarate. Quinone + Succinate <=> Hydroquinone + Fumarate (R02164, EC 1.3.5.1). Catalysed by succinate dehydrogenase flavoprotein subunit: SNE25_01405; succinate dehydrogenase iron-sulfur subunit: SNE25_01410; succinate dehydrogenase cytochrome b subunit: SNE25_01400.
L-Threonine <=> Glycine. L-Threonine <=> Glycine + Acetaldehyde (R00751, EC 4.1.2.48). Catalysed by threonine aldolase: SNE25_13915.
L-Threonine <=> 2-Oxobutanoate. L-Threonine <=> 2-Oxobutanoate + Ammonia (R00996, EC 4.3.1.19). Catalysed by threonine dehydratase: ilvA.
(3R,2'S)-Myxol 2'-alpha-L-fucoside <=> (3S,2'S)-4-Ketomyxol 2'-alpha-L-fucoside. (3R,2'S)-Myxol 2'-alpha-L-fucoside + 2 Reduced acceptor + 2 Oxygen <=> (3S,2'S)-4-Ketomyxol 2'-alpha-L-fucoside + 2 Acceptor + 3 H2O (R07557, EC 1.14.99.64). Catalysed by beta-carotene/zeaxanthin 4-ketolase: SNE25_31725.
Links Echinenone and 3'-Hydroxyechinenone. Echinenone + 2 Reduced ferredoxin + H+ + Oxygen <=> 3'-Hydroxyechinenone + 2 Oxidized ferredoxin + H2O (R07561, EC 1.14.15.24). Catalysed by beta-carotene 3-hydroxylase: SNE25_06470.
Links 3'-Hydroxyechinenone and Phoenicoxanthin. 3'-Hydroxyechinenone + 2 Reduced acceptor + 2 Oxygen <=> Phoenicoxanthin + 2 Acceptor + 3 H2O (R07566, EC 1.14.99.64). Catalysed by beta-carotene/zeaxanthin 4-ketolase: SNE25_31725.
Links 3'-Hydroxyechinenone and Adonixanthin. 3'-Hydroxyechinenone + 2 Reduced ferredoxin + H+ + Oxygen <=> Adonixanthin + 2 Oxidized ferredoxin + H2O (R07569, EC 1.14.15.24). Catalysed by beta-carotene 3-hydroxylase: SNE25_06470.
Adonixanthin <=> Astaxanthin. Adonixanthin + 2 Reduced acceptor + 2 Oxygen <=> Astaxanthin + 2 Acceptor + 3 H2O (R07573, EC 1.14.99.64). Catalysed by beta-carotene/zeaxanthin 4-ketolase: SNE25_31725.
Echinenone <=> 3-Hydroxyechinenone. Echinenone + 2 Reduced ferredoxin + H+ + Oxygen <=> 3-Hydroxyechinenone + 2 Oxidized ferredoxin + H2O (R07562, EC 1.14.15.24). Catalysed by beta-carotene 3-hydroxylase: SNE25_06470.
3-Hydroxyechinenone <=> Phoenicoxanthin. 3-Hydroxyechinenone + 2 Reduced acceptor + 2 Oxygen <=> Phoenicoxanthin + 2 Acceptor + 3 H2O (R07567, EC 1.14.99.63). Catalysed by beta-carotene/zeaxanthin 4-ketolase: SNE25_31725.
3-Hydroxyechinenone <=> Adonixanthin. 3-Hydroxyechinenone + 2 Reduced ferredoxin + H+ + Oxygen <=> Adonixanthin + 2 Oxidized ferredoxin + H2O (R07570, EC 1.14.15.24). Catalysed by beta-carotene 3-hydroxylase: SNE25_06470.
Zeaxanthin <=> Adonixanthin. Zeaxanthin + 2 Reduced acceptor + 2 Oxygen <=> Adonixanthin + 2 Acceptor + 3 H2O (R07571, EC 1.14.99.64). Catalysed by beta-carotene/zeaxanthin 4-ketolase: SNE25_31725.
Links beta-Cryptoxanthin and 3'-Hydroxyechinenone. beta-Cryptoxanthin + 2 Reduced acceptor + 2 Oxygen <=> 3'-Hydroxyechinenone + 2 Acceptor + 3 H2O (R07564, EC 1.14.99.63). Catalysed by beta-carotene/zeaxanthin 4-ketolase: SNE25_31725.
beta-Cryptoxanthin <=> 3-Hydroxyechinenone. beta-Cryptoxanthin + 2 Reduced acceptor + 2 Oxygen <=> 3-Hydroxyechinenone + 2 Acceptor + 3 H2O (R07565, EC 1.14.99.64). Catalysed by beta-carotene/zeaxanthin 4-ketolase: SNE25_31725.
Penicillin <=> 6-Aminopenicillanate. Penicillin + H2O <=> Carboxylate + 6-Aminopenicillanate (R02170, EC 3.5.1.11). Catalysed by penicillin G amidase: SNE25_27200.
Fe-coproporphyrin III <=> Coproporphyrin III. Fe-coproporphyrin III + 2 H+ <=> Coproporphyrin III + Fe2+ (R11329, EC 4.99.1.9). Catalysed by protoporphyrin/coproporphyrin ferrochelatase: hemH.
Aminofructose 6-phosphate <=> Iminoerythrose 4-phosphate. Aminofructose 6-phosphate + D-Ribose 5-phosphate <=> Iminoerythrose 4-phosphate + Sedoheptulose 7-phosphate (R06590, EC 2.2.1.1). Catalysed by transketolase: SNE25_00900, SNE25_00905, tkt, SNE25_10190, SNE25_10195, SNE25_14490, SNE25_14495.
4,4'-Diaponeurosporene <=> 4,4'-Diaponeurosporenic acid. 4,4'-Diaponeurosporene + 3 Reduced acceptor + 3 Oxygen <=> 4,4'-Diaponeurosporenic acid + 3 Acceptor + 4 H2O (R07654). Catalysed by diapolycopene oxygenase: crtD (SNE25_31705).
4,4'-Diapolycopene <=> 4,4'-Diapolycopenedial. 4,4'-Diapolycopene + 4 Reduced acceptor + 4 Oxygen <=> 4,4'-Diapolycopenedial + 4 Acceptor + 6 H2O (R09671, EC 1.14.99.44). Catalysed by diapolycopene oxygenase: crtD.
AMP <=> ADP. ATP + AMP <=> 2 ADP (R00127, EC 2.7.4.3). Catalysed by adenylate kinase: SNE25_07805.
IMP <=> 1-(5'-Phosphoribosyl)-5-formamido-4-imidazolecarboxamide. IMP + H2O <=> 1-(5'-Phosphoribosyl)-5-formamido-4-imidazolecarboxamide (R01127, EC 3.5.4.10). Catalysed by phosphoribosylaminoimidazolecarboxamide formyltransferase / IMP cyclohydrolase: purH (SNE25_28485).
IMP <=> Xanthosine 5'-phosphate. IMP + NAD+ + H2O <=> Xanthosine 5'-phosphate + NADH + H+ (R01130, EC 1.1.1.205). Catalysed by IMP dehydrogenase: guaB (SNE25_14975).
Xanthosine 5'-phosphate <=> Xanthine. Xanthosine 5'-phosphate + Diphosphate <=> Xanthine + 5-Phospho-alpha-D-ribose 1-diphosphate (R02142, EC 2.4.2.8). Catalysed by hypoxanthine phosphoribosyltransferase: hpt (SNE25_02470).
Xanthosine 5'-phosphate <=> Xanthosine. Xanthosine 5'-phosphate + H2O <=> Xanthosine + Orthophosphate (R02719, EC 3.1.3.5). Catalysed by 5'-nucleotidase: SNE25_22080; 5'/3'-nucleotidase: surE (SNE25_30965).
Xanthosine <=> Xanthine. Xanthosine + Orthophosphate <=> Xanthine + alpha-D-Ribose 1-phosphate (R02297, EC 2.4.2.1). Catalysed by purine-nucleoside phosphorylase: SNE25_06575; purine/pyrimidine-nucleoside phosphorylase: SNE25_14195.
L-Asparagine <=> L-Aspartate. L-Asparagine + H2O <=> L-Aspartate + Ammonia (R00485, EC 3.5.1.1). Catalysed by L-asparaginase: SNE25_05645; L-asparaginase / beta-aspartyl-peptidase: SNE25_03280.
Sulfate <=> Adenylyl sulfate. ATP + Sulfate <=> Diphosphate + Adenylyl sulfate (R00529, EC 2.7.7.4). Catalysed by sulfate adenylyltransferase subunit 1: cysN (SNE25_09875); sulfate adenylyltransferase subunit 2: cysD (SNE25_09880).
L-Asparagine <=> L-Aspartate. ATP + L-Aspartate + L-Glutamine + H2O <=> AMP + Diphosphate + L-Asparagine + L-Glutamate (R00578, EC 6.3.5.4). Catalysed by asparagine synthase (glutamine-hydrolysing): asnB (SNE25_07165), asnB (SNE25_20140).
N-Acetylornithine <=> L-Ornithine. N-Acetylornithine + H2O <=> Acetate + L-Ornithine (R00669, EC 3.5.1.16). Catalysed by acetylornithine deacetylase: SNE25_17860, SNE25_22370.
Ethanol <=> Acetaldehyde. Ethanol + NADP+ <=> Acetaldehyde + NADPH + H+ (R00746, EC 1.1.1.2). Catalysed by alcohol dehydrogenase (NADP+): SNE25_02955; alcohol dehydrogenase (NADP+): SNE25_12220.
5-Phosphoribosylamine <=> 5-Phospho-alpha-D-ribose 1-diphosphate. 5-Phosphoribosylamine + Diphosphate + L-Glutamate <=> L-Glutamine + 5-Phospho-alpha-D-ribose 1-diphosphate + H2O (R01072, EC 2.4.2.14). Catalysed by amidophosphoribosyltransferase: SNE25_10420.
L-Leucine <=> 4-Methyl-2-oxopentanoate. L-Leucine + H2O + NAD+ <=> 4-Methyl-2-oxopentanoate + Ammonia + NADH + H+ (R01088, EC 1.4.1.9). Catalysed by leucine dehydrogenase: SNE25_25435.
L-Leucine <=> 4-Methyl-2-oxopentanoate. L-Leucine + 2-Oxoglutarate <=> 4-Methyl-2-oxopentanoate + L-Glutamate (R01090, EC 2.6.1.42). Catalysed by branched-chain amino acid aminotransferase: SNE25_27585, SNE25_29580.
Butanoyl-CoA <=> Crotonoyl-CoA. Butanoyl-CoA + NAD+ <=> Crotonoyl-CoA + NADH + H+ (R01171, EC 1.3.1.44). Catalysed by enoyl-[acyl-carrier protein] reductase / trans-2-enoyl-CoA reductase (NAD+): fabV (SNE25_23690).
alpha-D-Glucose <=> beta-D-Glucose (R01602, EC 5.1.3.3). Catalysed by aldose 1-epimerase: SNE25_11195, SNE25_24970, SNE25_25860, SNE25_26775.
beta-D-Glucose <=> beta-D-Glucose 6-phosphate. ATP + beta-D-Glucose <=> ADP + beta-D-Glucose 6-phosphate (R01600, EC 2.7.1.2). Catalysed by glucokinase: SNE25_22525, SNE25_25960.
beta-D-Glucose <=> beta-D-Glucose 6-phosphate. Polyphosphate + beta-D-Glucose <=> Polyphosphate + beta-D-Glucose 6-phosphate (R02187, EC 2.7.1.63). Catalysed by polyphosphate glucokinase: SNE25_05215.
alpha-D-Glucose <=> alpha-D-Glucose 6-phosphate. ATP + alpha-D-Glucose <=> ADP + alpha-D-Glucose 6-phosphate (R01786, EC 2.7.1.2). Catalysed by glucokinase: SNE25_22525, SNE25_25960.
alpha-D-Glucose <=> alpha-D-Glucose 6-phosphate. Polyphosphate + alpha-D-Glucose <=> Polyphosphate + alpha-D-Glucose 6-phosphate (R02189, EC 2.7.1.63). Catalysed by polyphosphate glucokinase: SNE25_05215.
N-Acetylornithine <=> N-Acetyl-L-glutamate 5-semialdehyde. N-Acetylornithine + 2-Oxoglutarate <=> N-Acetyl-L-glutamate 5-semialdehyde + L-Glutamate (R02283, EC 2.6.1.11). Catalysed by acetylornithine/N-succinyldiaminopimelate aminotransferase: SNE25_16795.
Prunasin <=> Mandelonitrile. Prunasin + H2O <=> Mandelonitrile + D-Glucose (R02558, EC 3.2.1.21). Catalysed by beta-glucosidase: SNE25_04915, SNE25_05165, SNE25_05170, SNE25_17060, SNE25_24860, SNE25_26595, bglX, SNE25_27875, SNE25_30820; beta-glucosidase: SNE25_17655.
Prunasin <=> Amygdalin. Prunasin + D-Glucose <=> Amygdalin + H2O (R02985, EC 3.2.1.21). Catalysed by beta-glucosidase: SNE25_04915, SNE25_05165, SNE25_05170, SNE25_17060, SNE25_24860, SNE25_26595, bglX, SNE25_27875, SNE25_30820; beta-glucosidase: SNE25_17655.
(S)-3-Hydroxybutanoyl-CoA <=> Crotonoyl-CoA. (S)-3-Hydroxybutanoyl-CoA <=> Crotonoyl-CoA + H2O (R03026, EC 4.2.1.150). Catalysed by short-chain-enoyl-CoA hydratase: SNE25_01365.
5-Phosphoribosylamine <=> 5'-Phosphoribosylglycinamide. ATP + 5-Phosphoribosylamine + Glycine <=> ADP + Orthophosphate + 5'-Phosphoribosylglycinamide (R04144, EC 6.3.4.13). Catalysed by phosphoribosylamine---glycine ligase: purD (SNE25_30420).
5'-Phosphoribosylglycinamide <=> 5'-Phosphoribosyl-N-formylglycinamide. 10-Formyltetrahydrofolate + 5'-Phosphoribosylglycinamide <=> Tetrahydrofolate + 5'-Phosphoribosyl-N-formylglycinamide (R04325, EC 2.1.2.2). Catalysed by phosphoribosylglycinamide formyltransferase 1: purN (SNE25_06605).
5'-Phosphoribosyl-N-formylglycinamide <=> 2-(Formamido)-N1-(5'-phosphoribosyl)acetamidine. ATP + 5'-Phosphoribosyl-N-formylglycinamide + L-Glutamine + H2O <=> ADP + Orthophosphate + 2-(Formamido)-N1-(5'-phosphoribosyl)acetamidine + L-Glutamate (R04463, EC 6.3.5.3). Catalysed by phosphoribosylformylglycinamidine synthase subunit PurS: purS (SNE25_24695); phosphoribosylformylglycinamidine synthase subunit PurQ / glutaminase: purQ; phosphoribosylformylglycinamidine synthase subunit PurL: purL (SNE25_11855).
2-(Formamido)-N1-(5'-phosphoribosyl)acetamidine <=> Aminoimidazole ribotide. ATP + 2-(Formamido)-N1-(5'-phosphoribosyl)acetamidine <=> ADP + Orthophosphate + Aminoimidazole ribotide (R04208, EC 6.3.3.1). Catalysed by phosphoribosylformylglycinamidine cyclo-ligase: SNE25_11810.
Aminoimidazole ribotide <=> 5-Carboxyamino-1-(5-phospho-D-ribosyl)imidazole. ATP + Aminoimidazole ribotide + HCO3- <=> ADP + Orthophosphate + 5-Carboxyamino-1-(5-phospho-D-ribosyl)imidazole (R07404, EC 6.3.4.18). Catalysed by 5-(carboxyamino)imidazole ribonucleotide synthase: SNE25_13885.
5-Carboxyamino-1-(5-phospho-D-ribosyl)imidazole <=> 1-(5-Phospho-D-ribosyl)-5-amino-4-imidazolecarboxylate (R07405, EC 5.4.99.18). Catalysed by 5-(carboxyamino)imidazole ribonucleotide mutase: purE (SNE25_13890).
1-(5-Phospho-D-ribosyl)-5-amino-4-imidazolecarboxylate <=> 1-(5'-Phosphoribosyl)-5-amino-4-(N-succinocarboxamide)-imidazole. ATP + 1-(5-Phospho-D-ribosyl)-5-amino-4-imidazolecarboxylate + L-Aspartate <=> ADP + Orthophosphate + 1-(5'-Phosphoribosyl)-5-amino-4-(N-succinocarboxamide)-imidazole (R04591, EC 6.3.2.6). Catalysed by phosphoribosylaminoimidazole-succinocarboxamide synthase: SNE25_16710.
1-(5'-Phosphoribosyl)-5-amino-4-(N-succinocarboxamide)-imidazole <=> 1-(5'-Phosphoribosyl)-5-amino-4-imidazolecarboxamide. 1-(5'-Phosphoribosyl)-5-amino-4-(N-succinocarboxamide)-imidazole <=> Fumarate + 1-(5'-Phosphoribosyl)-5-amino-4-imidazolecarboxamide (R04559, EC 4.3.2.2). Catalysed by adenylosuccinate lyase: purB (SNE25_21655).
1-(5'-Phosphoribosyl)-5-amino-4-imidazolecarboxamide <=> 1-(5'-Phosphoribosyl)-5-formamido-4-imidazolecarboxamide. 10-Formyltetrahydrofolate + 1-(5'-Phosphoribosyl)-5-amino-4-imidazolecarboxamide <=> Tetrahydrofolate + 1-(5'-Phosphoribosyl)-5-formamido-4-imidazolecarboxamide (R04560, EC 2.1.2.3). Catalysed by phosphoribosylaminoimidazolecarboxamide formyltransferase / IMP cyclohydrolase: purH.
2-Octaprenyl-6-methoxy-1,4-benzoquinone <=> 2-Octaprenyl-3-methyl-6-methoxy-1,4-benzoquinone. 2-Octaprenyl-6-methoxy-1,4-benzoquinone + S-Adenosyl-L-methionine <=> 2-Octaprenyl-3-methyl-6-methoxy-1,4-benzoquinone + S-Adenosyl-L-homocysteine (R04990). Catalysed by demethylmenaquinone methyltransferase / 2-methoxy-6-polyprenyl-1,4-benzoquinol methylase: ubiE.
2-Octaprenyl-3-methyl-5-hydroxy-6-methoxy-1,4-benzoquinone <=> Ubiquinone-8. 2-Octaprenyl-3-methyl-5-hydroxy-6-methoxy-1,4-benzoquinone + S-Adenosyl-L-methionine <=> Ubiquinone-8 + S-Adenosyl-L-homocysteine (R05614, EC 2.1.1.64). Catalysed by 2-polyprenyl-6-hydroxyphenyl methylase / 3-demethylubiquinone-9 3-methyltransferase: ubiG.
D-Fructose <=> D-Fructose 6-phosphate. ATP + D-Fructose <=> ADP + D-Fructose 6-phosphate (R00760, EC 2.7.1.4). Catalysed by fructokinase: SNE25_06310, SNE25_25935.
Sucrose <=> D-Fructose. Sucrose + H2O <=> D-Fructose + D-Glucose (R00801, EC 3.2.1.20). Catalysed by alpha-glucosidase: SNE25_02280, SNE25_04855, SNE25_11270, SNE25_19480, SNE25_21895, SNE25_27135.
UDP-glucose <=> alpha,alpha'-Trehalose 6-phosphate. UDP-glucose + alpha-D-Glucose 6-phosphate <=> UDP + alpha,alpha'-Trehalose 6-phosphate (R02737, EC 2.4.1.15). Catalysed by trehalose 6-phosphate synthase/phosphatase: SNE25_18455.
alpha,alpha'-Trehalose 6-phosphate <=> alpha,alpha-Trehalose. alpha,alpha'-Trehalose 6-phosphate + H2O <=> alpha,alpha-Trehalose + Orthophosphate (R02778, EC 3.1.3.12). Catalysed by trehalose 6-phosphate synthase/phosphatase: SNE25_18455.
(S)-3-Methyl-2-oxopentanoic acid + Enzyme N6-(lipoyl)lysine <=> [Dihydrolipoyllysine-residue (2-methylpropanoyl)transferase] S-(2-methylbutanoyl)dihydrolipoyllysine + CO2 (R04225, EC 1.2.4.4). Catalysed by 2-oxoisovalerate dehydrogenase E1 component: SNE25_00375.
Enzyme N6-(dihydrolipoyl)lysine + NAD+ <=> Enzyme N6-(lipoyl)lysine + NADH + H+ (R07618, EC 1.8.1.4). Catalysed by dihydrolipoyl dehydrogenase: lpdA.

[Other genes on the map]
plsX (SNE25_03745): phosphate acyltransferase PlsX [K03621; EC 2.3.1.274]
SNE25_10525: carbon-nitrogen hydrolase [K12251; EC 3.5.1.53]

[Modules complete in this genome]
Valine/isoleucine biosynthesis, pyruvate => valine / 2-oxobutanoate => isoleucine (M00019)
Cysteine biosynthesis, serine => cysteine (M00021)
Tryptophan biosynthesis, chorismate => tryptophan (M00023)
Threonine biosynthesis, aspartate => homoserine => threonine (M00018)
Heme biosynthesis, plants and bacteria, glutamate => heme (M00121)
Leucine biosynthesis, 2-oxoisovalerate => 2-oxoisocaproate (M00432)
dTDP-L-Rha biosynthesis, Glc-1P => dTDP-L-Rha (M00793)
Astaxanthin biosynthesis, beta-carotene => astaxanthin (M01044)

[Related pathways]
Glycolysis / Gluconeogenesis; Citrate cycle (TCA cycle); Pentose phosphate pathway; Ascorbate and aldarate metabolism; Ubiquinone and other terpenoid-quinone biosynthesis; Arginine biosynthesis; Purine metabolism; Alanine, aspartate and glutamate metabolism; Glycine, serine and threonine metabolism; Monobactam biosynthesis; Cysteine and methionine metabolism; Valine, leucine and isoleucine degradation; Valine, leucine and isoleucine biosynthesis; Lysine biosynthesis; Penicillin and cephalosporin biosynthesis; Carbapenem biosynthesis; Histidine metabolism; Tryptophan metabolism; Phenylalanine, tyrosine and tryptophan biosynthesis; Novobiocin biosynthesis; Phosphonate and phosphinate metabolism; Cyanoamino acid metabolism; Starch and sucrose metabolism; Streptomycin biosynthesis; Polyketide sugar unit biosynthesis; Acarbose and validamycin biosynthesis; Glycerophospholipid metabolism; alpha-Linolenic acid metabolism; Glyoxylate and dicarboxylate metabolism; Butanoate metabolism; Riboflavin metabolism; Pantothenate and CoA biosynthesis; Porphyrin metabolism; Terpenoid backbone biosynthesis; Carotenoid biosynthesis; Biosynthesis of various plant secondary metabolites
